One subsystem of A. oryzae genome-scale model (opencobra/cobratoolbox), a genome-scale metabolic model of an organism or community that the file does not name: 19 reactions.

Boundary reactions, cytosol, leaves the system: (S)-malate_C4H6O5; 2-oxoglutarate_C5H6O5; citrate_C6H8O7; fumarate_C4H4O4; isocitrate_C6H8O7; itaconate_C5H6O4; oxalate_C2H2O4; oxaloacetate_C4H4O5; pyruvate_C3H4O3; succinate_C4H6O4; acetate_C2H4O2; formate_CH2O2; D-galactonate_C6H12O7; D-galacturonate_C6H10O7; D-gluconate_C6H12O7; (R)-lactate_C3H6O3; (S)-lactate_C3H6O3; tartrate_C4H5O6; propionate_C3H6O2.

Subsystem: Drain reactions (Acids)